Exchange and demand reactions in Lactobacillus taiwanensis
Subsystem of Lactobacillus taiwanensis strain 601a (Tjmoutinho/Lactobacillus), a genome-scale metabolic model of Lactobacillus taiwanensis. It holds 91 reactions.

Boundary reactions, extracellular, both ways: H+; L-methionine R-oxide; Pb; Glycine; L-alanylglycine; ala-L-Thr-L; ala-L-glu-L; Salicin; Cd2+; GLUM; D-Fructose; Glycerol-3-phosphate; H2O; Cu2+; D-Mannitol; Cys-Gly; L-Arginine; Ornithine; Maltose; Glycerol; Gly-Met; Phosphate; L-Methionine; Zn2+; ala-L-asp-L; Sucrose; Dulcose; Gly-Phe; D-Serine; L-Serine; D-Methionine; N-Acetyl-D-glucosamine; Butyro-betaine; Gly-Cys; Ursin; LACT; XAN; Gly-Gln; Riboflavin; Sorbitol; D-Alanine; Mg; D-Mannose; BET; Gly-Tyr; fe3; Na+; Co2+; ARSENOBETAINE; L-Methionine S-oxide; Cl-; Hg2+; Ala-Leu; gly-asp-L; D-Glucose; TRHL; HYXN; crotonobetaine; gly-pro-L; Gly-Leu; O2; gly-glu-L; Ala-Gln; Uracil; met-L-ala-L; gly-asn-L; K+; Ala-His; Thiamin; CELB; CO2; NADP; Guanosine; L-Valine; Menaquinone 7; Ca2+; L-Tryptophan; CoA; meso-2,6-Diaminopimelate; Adenosine; ocdca; L-Isoleucine; Heme; Mn2+; Dephospho-CoA; Spermidine; L-Lysine; Putrescine; Folate; Sulfate.

Boundary reactions, cytosol, both ways: Biomass.